A KEGG organism pathway
Organism: Flavobacterium psychrophilum 950106-1/1 (Prokaryotes > Bacteria > Bacteroidota > Flavobacterium) (part 3 of 5)
Derived from the reference map by orthology, which does not show that the pathway is active here.

Reaction sequence 37 (genes listed for only part of it)
(4) (1R,6R)-6-Hydroxy-2-succinylcyclohexa-2,4-diene-1-carboxylate <=> 2-Succinylbenzoate. Reaction R04031. No gene is listed for this step.
(5) 2-Succinylbenzoate <=> 2-Succinylbenzoyl-CoA. ATP + 2-Succinylbenzoate + CoA <=> AMP + Diphosphate + 2-Succinylbenzoyl-CoA (R04030, EC 6.2.1.26). Catalysed by o-succinylbenzoate---CoA ligase: IB65_07945.
(6) 2-Succinylbenzoyl-CoA <=> 1,4-Dihydroxy-2-naphthoyl-CoA. 2-Succinylbenzoyl-CoA <=> 1,4-Dihydroxy-2-naphthoyl-CoA + H2O (R07263, EC 4.1.3.36). Catalysed by naphthoate synthase: IB65_02290.
(7) 1,4-Dihydroxy-2-naphthoyl-CoA <=> 1,4-Dihydroxy-2-naphthoate. 1,4-Dihydroxy-2-naphthoyl-CoA + H2O <=> 1,4-Dihydroxy-2-naphthoate + CoA (R07262, EC 3.1.2.28). Catalysed by 1,4-dihydroxy-2-naphthoyl-CoA hydrolase: IB65_03220.
(8) 1,4-Dihydroxy-2-naphthoate + all-trans-Polyprenyl diphosphate <=> Demethylmenaquinol. all-trans-Polyprenyl diphosphate + 1,4-Dihydroxy-2-naphthoate <=> Demethylmenaquinol + Diphosphate + CO2 (R10757, EC 2.5.1.74). Catalysed by 1,4-dihydroxy-2-naphthoate polyprenyltransferase: IB65_02295.
(9) Demethylmenaquinol <=> Menaquinol. Demethylmenaquinol + S-Adenosyl-L-methionine <=> Menaquinol + S-Adenosyl-L-homocysteine (R09736, EC 2.1.1.163). Catalysed by demethylmenaquinone methyltransferase / 2-methoxy-6-polyprenyl-1,4-benzoquinol methylase: IB65_01505.

Reaction sequence 38 (genes listed for only part of it)
(1) Cob(II)yrinate a,c diamide <=> Adenosyl cobyrinate a,c diamide. 2 ATP + 2 Cob(II)yrinate a,c diamide + [Reduced NADPH---hemoprotein reductase] <=> 2 Triphosphate + 2 Adenosyl cobyrinate a,c diamide + [Oxidized NADPH---hemoprotein reductase] (R12184, EC 2.5.1.17). Catalysed by cob(I)alamin adenosyltransferase: IB65_02850.
(2) Adenosyl cobyrinate a,c diamide <=> Adenosyl cobyrinate hexaamide. Reaction R05225. No gene is listed for this step.
(3) Adenosyl cobyrinate hexaamide <=> Adenosyl cobinamide. Reaction R07302. No gene is listed for this step.
(4) Adenosyl cobinamide <=> Adenosyl cobinamide phosphate. Adenosyl cobinamide + ATP <=> Adenosyl cobinamide phosphate + ADP (R05221, EC 2.7.1.156). Catalysed by adenosylcobinamide kinase / adenosylcobinamide-phosphate guanylyltransferase: IB65_06925. Alternatively: Adenosyl cobinamide + GTP <=> Adenosyl cobinamide phosphate + GDP (R06558, EC 2.7.1.156). Catalysed by adenosylcobinamide kinase / adenosylcobinamide-phosphate guanylyltransferase: IB65_06925.
(5) Adenosyl cobinamide phosphate <=> Adenosine-GDP-cobinamide. Adenosyl cobinamide phosphate + GTP <=> Adenosine-GDP-cobinamide + Diphosphate (R05222, EC 2.7.7.62). Catalysed by adenosylcobinamide kinase / adenosylcobinamide-phosphate guanylyltransferase: IB65_06925.
(6) New starting compound: Dimethylbenzimidazole <=> N1-(5-Phospho-alpha-D-ribosyl)-5,6-dimethylbenzimidazole. Nicotinate D-ribonucleotide + Dimethylbenzimidazole <=> Nicotinate + N1-(5-Phospho-alpha-D-ribosyl)-5,6-dimethylbenzimidazole + H+ (R04148, EC 2.4.2.21). Catalysed by nicotinate-nucleotide--dimethylbenzimidazole phosphoribosyltransferase: IB65_06920.
(7) N1-(5-Phospho-alpha-D-ribosyl)-5,6-dimethylbenzimidazole <=> alpha-Ribazole. N1-(5-Phospho-alpha-D-ribosyl)-5,6-dimethylbenzimidazole + H2O <=> alpha-Ribazole + Orthophosphate (R04594, EC 3.1.3.73). Catalysed by alpha-ribazole phosphatase: IB65_06910.
(8) Adenosine-GDP-cobinamide + alpha-Ribazole <=> Cobamide coenzyme. Cobamide coenzyme + GMP <=> Adenosine-GDP-cobinamide + alpha-Ribazole (R05223, EC 2.7.8.26). Catalysed by adenosylcobinamide-GDP ribazoletransferase: IB65_06915.

Reaction sequence 39 (genes listed for only part of it)
(1) L-Tryptophan <=> L-Formylkynurenine. L-Tryptophan + Oxygen <=> L-Formylkynurenine (R00678, EC 1.13.11.11). Catalysed by tryptophan 2,3-dioxygenase: IB65_01040.
(2) L-Formylkynurenine <=> L-Kynurenine. Reaction R01959. No gene is listed for this step.
(3) L-Kynurenine <=> 3-Hydroxy-L-kynurenine. L-Kynurenine + Oxygen + NADPH + H+ <=> 3-Hydroxy-L-kynurenine + NADP+ + H2O (R01960, EC 1.14.13.9). Catalysed by kynurenine 3-monooxygenase: IB65_11145.
(4) 3-Hydroxy-L-kynurenine <=> 3-Hydroxyanthranilate. 3-Hydroxy-L-kynurenine + H2O <=> 3-Hydroxyanthranilate + L-Alanine (R02668, EC 3.7.1.3). Catalysed by kynureninase: IB65_11160.
(5) 3-Hydroxyanthranilate <=> 2-Amino-3-carboxymuconate semialdehyde. 3-Hydroxyanthranilate + Oxygen <=> 2-Amino-3-carboxymuconate semialdehyde (R02665, EC 1.13.11.6). Catalysed by 3-hydroxyanthranilate 3,4-dioxygenase: IB65_11280.
(6) 2-Amino-3-carboxymuconate semialdehyde <=> Quinolinate. Quinolinate + H2O <=> 2-Amino-3-carboxymuconate semialdehyde (R04293). Non-enzymatic.
(7) Quinolinate <=> Nicotinate D-ribonucleotide. Nicotinate D-ribonucleotide + Diphosphate + CO2 <=> Quinolinate + 5-Phospho-alpha-D-ribose 1-diphosphate (R03348, EC 2.4.2.19). Catalysed by nicotinate-nucleotide pyrophosphorylase (carboxylating): IB65_09265.
(8) Nicotinate D-ribonucleotide <=> Deamino-NAD+. ATP + Nicotinate D-ribonucleotide <=> Diphosphate + Deamino-NAD+ (R03005, EC 2.7.7.18). Catalysed by nicotinate-nucleotide adenylyltransferase: IB65_00645.
(9) Deamino-NAD+ <=> NAD+. ATP + Deamino-NAD+ + Ammonia <=> AMP + Diphosphate + NAD+ (R00189, EC 6.3.1.5). Catalysed by NAD+ synthase: IB65_10420.

Reaction sequence 40 (genes listed for only part of it)
(1) Sulfur-carrier protein <=> Adenylyl-[sulfur-carrier protein]. Reaction R07459. No gene is listed for this step.
(2) Adenylyl-[sulfur-carrier protein] <=> Thiocarboxy-[sulfur-carrier protein]. Reaction R07461. No gene is listed for this step.
(3) New starting compound: L-Tyrosine <=> Iminoglycine. L-Tyrosine + S-Adenosyl-L-methionine + Reduced acceptor <=> Iminoglycine + 4-Cresol + 5'-Deoxyadenosine + L-Methionine + Acceptor (R10246, EC 4.1.99.19). Catalysed by 2-iminoacetate synthase: thiH (IB65_02050).
(4) 1-Deoxy-D-xylulose 5-phosphate + Iminoglycine + Thiocarboxy-[sulfur-carrier protein] <=> 2-[(2R,5Z)-2-Carboxy-4-methylthiazol-5(2H)-ylidene]ethyl phosphate. 1-Deoxy-D-xylulose 5-phosphate + Iminoglycine + Thiocarboxy-[sulfur-carrier protein] <=> 2-[(2R,5Z)-2-Carboxy-4-methylthiazol-5(2H)-ylidene]ethyl phosphate + Sulfur-carrier protein + 2 H2O (R10247, EC 2.8.1.10). Catalysed by thiazole synthase: IB65_02045.
(5) 2-[(2R,5Z)-2-Carboxy-4-methylthiazol-5(2H)-ylidene]ethyl phosphate <=> 2-(2-Carboxy-4-methylthiazol-5-yl)ethyl phosphate. Reaction R09977. No gene is listed for this step.
(6) New starting compound: Aminoimidazole ribotide <=> 4-Amino-2-methyl-5-(phosphooxymethyl)pyrimidine. Aminoimidazole ribotide + S-Adenosyl-L-methionine <=> 4-Amino-2-methyl-5-(phosphooxymethyl)pyrimidine + 5'-Deoxyadenosine + L-Methionine + Formate + CO (R03472, EC 4.1.99.17). Catalysed by phosphomethylpyrimidine synthase: IB65_02025.
(7) 4-Amino-2-methyl-5-(phosphooxymethyl)pyrimidine <=> 4-Amino-5-hydroxymethyl-2-methylpyrimidine diphosphate. ATP + 4-Amino-2-methyl-5-(phosphooxymethyl)pyrimidine <=> ADP + 4-Amino-5-hydroxymethyl-2-methylpyrimidine diphosphate (R04509, EC 2.7.4.7). Catalysed by hydroxymethylpyrimidine/phosphomethylpyrimidine kinase: IB65_02035.
(8) 4-Amino-5-hydroxymethyl-2-methylpyrimidine diphosphate + 2-(2-Carboxy-4-methylthiazol-5-yl)ethyl phosphate <=> Thiamin monophosphate. 4-Amino-5-hydroxymethyl-2-methylpyrimidine diphosphate + 2-(2-Carboxy-4-methylthiazol-5-yl)ethyl phosphate <=> Thiamin monophosphate + Diphosphate + CO2 (R10712, EC 2.5.1.3). Catalysed by thiamine-phosphate pyrophosphorylase: IB65_02030, IB65_02040.
(9) Thiamin monophosphate <=> Thiamin diphosphate. ATP + Thiamin monophosphate <=> ADP + Thiamin diphosphate (R00617, EC 2.7.4.16). Catalysed by thiamine-monophosphate kinase: IB65_11750.

Reaction sequence 41
(1) L-Glutamine <=> Carbamoyl phosphate. 2 ATP + L-Glutamine + HCO3- + H2O <=> 2 ADP + Orthophosphate + L-Glutamate + Carbamoyl phosphate (R00575, EC 6.3.5.5). Catalysed by carbamoyl-phosphate synthase large subunit: IB65_09990; carbamoyl-phosphate synthase small subunit: IB65_06190.
(2) Carbamoyl phosphate <=> N-Carbamoyl-L-aspartate. Carbamoyl phosphate + L-Aspartate <=> Orthophosphate + N-Carbamoyl-L-aspartate (R01397, EC 2.1.3.2). Catalysed by aspartate carbamoyltransferase catalytic subunit: IB65_08935.
(3) N-Carbamoyl-L-aspartate <=> (S)-Dihydroorotate. (S)-Dihydroorotate + H2O <=> N-Carbamoyl-L-aspartate (R01993, EC 3.5.2.3). Catalysed by dihydroorotase: IB65_00750, IB65_05080.
(4) (S)-Dihydroorotate <=> Orotate. (S)-Dihydroorotate + Quinone <=> Orotate + Hydroquinone (R01868, EC 1.3.5.2). Catalysed by dihydroorotate dehydrogenase: IB65_09080.
(5) Orotate + 5-Phospho-alpha-D-ribose 1-diphosphate <=> Orotidine 5'-phosphate. Orotidine 5'-phosphate + Diphosphate <=> Orotate + 5-Phospho-alpha-D-ribose 1-diphosphate (R01870, EC 2.4.2.10). Catalysed by orotate phosphoribosyltransferase: IB65_03240.
(6) Orotidine 5'-phosphate <=> UMP. Orotidine 5'-phosphate <=> UMP + CO2 (R00965, EC 4.1.1.23). Catalysed by orotidine-5'-phosphate decarboxylase: IB65_02605.

Reaction sequence 42 (genes listed for only part of it)
(1) Malonyl-[acyl-carrier protein] <=> Malonyl-[acp] methyl ester. Reaction R09543. No gene is listed for this step.
(2) Malonyl-[acp] methyl ester <=> 3-Ketoglutaryl-[acp] methyl ester. Malonyl-[acp] methyl ester + Malonyl-[acyl-carrier protein] <=> 3-Ketoglutaryl-[acp] methyl ester + CO2 + Acyl-carrier protein (R10115, EC 2.3.1.179, 2.3.1.41). Catalysed by 3-oxoacyl-[acyl-carrier-protein] synthase I: IB65_11450, IB65_11525; 3-oxoacyl-[acyl-carrier-protein] synthase II: IB65_00905, IB65_11430.
(3) 3-Ketoglutaryl-[acp] methyl ester <=> 3-Hydroxyglutaryl-[acp] methyl ester. 3-Ketoglutaryl-[acp] methyl ester + NADPH + H+ <=> 3-Hydroxyglutaryl-[acp] methyl ester + NADP+ (R10116, EC 1.1.1.100). Catalysed by 3-oxoacyl-[acyl-carrier protein] reductase: IB65_04440, IB65_11530.
(4) 3-Hydroxyglutaryl-[acp] methyl ester <=> Enoylglutaryl-[acp] methyl ester. 3-Hydroxyglutaryl-[acp] methyl ester <=> Enoylglutaryl-[acp] methyl ester + H2O (R10117, EC 4.2.1.59). Catalysed by 3-hydroxyacyl-[acyl-carrier-protein] dehydratase: IB65_11400.
(5) Enoylglutaryl-[acp] methyl ester <=> Glutaryl-[acp] methyl ester. Reaction R10118. No gene is listed for this step.
(6) Glutaryl-[acp] methyl ester <=> 3-Ketopimeloyl-[acp] methyl ester. Glutaryl-[acp] methyl ester + Malonyl-[acyl-carrier protein] <=> 3-Ketopimeloyl-[acp] methyl ester + CO2 + Acyl-carrier protein (R10119, EC 2.3.1.179, 2.3.1.41). Catalysed by 3-oxoacyl-[acyl-carrier-protein] synthase I: IB65_11450, IB65_11525; 3-oxoacyl-[acyl-carrier-protein] synthase II: IB65_00905, IB65_11430.
(7) 3-Ketopimeloyl-[acp] methyl ester <=> 3-Hydroxypimeloyl-[acp] methyl ester. 3-Ketopimeloyl-[acp] methyl ester + NADPH + H+ <=> 3-Hydroxypimeloyl-[acp] methyl ester + NADP+ (R10120, EC 1.1.1.100). Catalysed by 3-oxoacyl-[acyl-carrier protein] reductase: IB65_04440, IB65_11530.
(8) 3-Hydroxypimeloyl-[acp] methyl ester <=> Enoylpimeloyl-[acp] methyl ester. 3-Hydroxypimeloyl-[acp] methyl ester <=> Enoylpimeloyl-[acp] methyl ester + H2O (R10121, EC 4.2.1.59). Catalysed by 3-hydroxyacyl-[acyl-carrier-protein] dehydratase: IB65_11400.
(9) Enoylpimeloyl-[acp] methyl ester <=> Pimeloyl-[acyl-carrier protein] methyl ester. Reaction R10122. No gene is listed for this step.
(10) Pimeloyl-[acyl-carrier protein] methyl ester <=> Pimeloyl-[acyl-carrier protein]. Reaction R09725. No gene is listed for this step.

Reaction sequence 43 (genes listed for only part of it)
(1) GTP <=> Formamidopyrimidine nucleoside triphosphate. Reaction R00428 (IB65_02920, IB65_03085), as in step 1 of reaction sequence 32.
(2) Formamidopyrimidine nucleoside triphosphate <=> 2,5-Diaminopyrimidine nucleoside triphosphate. Reaction R05046 (IB65_02920, IB65_03085), as in step 2 of reaction sequence 32.
(3) 2,5-Diaminopyrimidine nucleoside triphosphate <=> 2,5-Diamino-6-(5'-triphosphoryl-3',4'-trihydroxy-2'-oxopentyl)-amino-4-oxopyrimidine. Reaction R05048 (IB65_02920, IB65_03085), as in step 3 of reaction sequence 32.
(4) 2,5-Diamino-6-(5'-triphosphoryl-3',4'-trihydroxy-2'-oxopentyl)-amino-4-oxopyrimidine <=> 7,8-Dihydroneopterin 3'-triphosphate. Reaction R04639 (IB65_02920, IB65_03085), as in step 4 of reaction sequence 32.
(5) 7,8-Dihydroneopterin 3'-triphosphate <=> 6-Carboxy-5,6,7,8-tetrahydropterin. 7,8-Dihydroneopterin 3'-triphosphate + H2O <=> 6-Carboxy-5,6,7,8-tetrahydropterin + Acetaldehyde + Triphosphate (R09959, EC 4.1.2.50). Catalysed by 6-pyruvoyltetrahydropterin/6-carboxytetrahydropterin synthase: IB65_08915, IB65_11345.
(6) 6-Carboxy-5,6,7,8-tetrahydropterin <=> 7-Carboxy-7-carbaguanine. 6-Carboxy-5,6,7,8-tetrahydropterin <=> 7-Carboxy-7-carbaguanine + Ammonia (R10002, EC 4.3.99.3). Catalysed by 7-carboxy-7-deazaguanine synthase: IB65_11090.
(7) 7-Carboxy-7-carbaguanine <=> 7-Cyano-7-carbaguanine. Reaction R09978. No gene is listed for this step.
(8) 7-Cyano-7-carbaguanine <=> 7-Aminomethyl-7-carbaguanine. Reaction R07605. No gene is listed for this step.

Reaction sequence 44 (genes listed for only part of it)
(1) Phosphoenolpyruvate + D-Erythrose 4-phosphate <=> 2-Dehydro-3-deoxy-D-arabino-heptonate 7-phosphate. Reaction R01826. No gene is listed for this step.
(2) 2-Dehydro-3-deoxy-D-arabino-heptonate 7-phosphate <=> 3-Dehydroquinate. 2-Dehydro-3-deoxy-D-arabino-heptonate 7-phosphate <=> 3-Dehydroquinate + Orthophosphate (R03083, EC 4.2.3.4). Catalysed by 3-dehydroquinate synthase: IB65_08490.
(3) 3-Dehydroquinate <=> 3-Dehydroshikimate. 3-Dehydroquinate <=> 3-Dehydroshikimate + H2O (R03084, EC 4.2.1.10). Catalysed by 3-dehydroquinate dehydratase II: IB65_10145.
(4) 3-Dehydroshikimate <=> Shikimate. Reaction R02413. No gene is listed for this step.
(5) Shikimate <=> Shikimate 3-phosphate. ATP + Shikimate <=> ADP + Shikimate 3-phosphate (R02412, EC 2.7.1.71). Catalysed by shikimate kinase: IB65_06835.
(6) Shikimate 3-phosphate <=> 5-O-(1-Carboxyvinyl)-3-phosphoshikimate. Phosphoenolpyruvate + Shikimate 3-phosphate <=> Orthophosphate + 5-O-(1-Carboxyvinyl)-3-phosphoshikimate (R03460, EC 2.5.1.19). Catalysed by 3-phosphoshikimate 1-carboxyvinyltransferase: IB65_01105.
(7) 5-O-(1-Carboxyvinyl)-3-phosphoshikimate <=> Chorismate. 5-O-(1-Carboxyvinyl)-3-phosphoshikimate <=> Chorismate + Orthophosphate (R01714, EC 4.2.3.5). Catalysed by chorismate synthase: IB65_03760.

Reaction sequence 45 (genes listed for only part of it)
(1) UDP <=> dUDP. Reaction R02018 (IB65_02175, IB65_02180), as in step 7 of reaction sequence 7.
(2) dUDP <=> dUTP. Reaction R02331 (IB65_06660), as in step 8 of reaction sequence 7.
(3) dUTP <=> dUMP. dUTP + H2O <=> dUMP + Diphosphate (R02100, EC 3.6.1.23). Catalysed by dUTP diphosphatase: IB65_12380.
(4) dUMP <=> dTMP. dUMP + 5,10-Methylenetetrahydrofolate <=> Dihydrofolate + dTMP (R02101, EC 2.1.1.45). Catalysed by thymidylate synthase: IB65_01535.
(5) dTMP <=> dTDP. Reaction R02094. No gene is listed for this step.
(6) dTDP <=> dTTP. ATP + dTDP <=> ADP + dTTP (R02093, EC 2.7.4.6). Catalysed by nucleoside-diphosphate kinase: IB65_06660.

Reaction sequence 46 (genes listed for only part of it)
(1) L-Tyrosine <=> 3-(4-Hydroxyphenyl)pyruvate. L-Tyrosine + 2-Oxoglutarate <=> 3-(4-Hydroxyphenyl)pyruvate + L-Glutamate (R00734, EC 2.6.1.1, 2.6.1.9). Catalysed by aspartate aminotransferase: IB65_01935, IB65_08430; histidinol-phosphate aminotransferase: IB65_04410.
(2) 3-(4-Hydroxyphenyl)pyruvate <=> Homogentisate. 3-(4-Hydroxyphenyl)pyruvate + Oxygen <=> Homogentisate + CO2 (R02521, EC 1.13.11.27). Catalysed by 4-hydroxyphenylpyruvate dioxygenase: IB65_01030.
(3) Homogentisate <=> 4-Maleylacetoacetate. Homogentisate + Oxygen <=> 4-Maleylacetoacetate (R02519, EC 1.13.11.5). Catalysed by homogentisate 1,2-dioxygenase: IB65_01025.
(4) 4-Maleylacetoacetate <=> 4-Fumarylacetoacetate. Reaction R03181. No gene is listed for this step.
(5) 4-Fumarylacetoacetate <=> Acetoacetate + Fumarate. Acetoacetate + Fumarate <=> 4-Fumarylacetoacetate + H2O (R01364, EC 3.7.1.2). Catalysed by fumarylacetoacetase: IB65_03325.

Reaction sequence 47 (genes listed for only part of it)
(1) Acetyl-CoA <=> Acetoacetyl-CoA. 2 Acetyl-CoA <=> CoA + Acetoacetyl-CoA (R00238, EC 2.3.1.16, 2.3.1.9). Catalysed by acetyl-CoA C-acetyltransferase: IB65_03785, IB65_07865; acetyl-CoA acyltransferase: IB65_08585.
(2) Acetoacetyl-CoA + Acetyl-CoA <=> (S)-3-Hydroxy-3-methylglutaryl-CoA. Reaction R01978. No gene is listed for this step.
(3) (S)-3-Hydroxy-3-methylglutaryl-CoA <=> (R)-Mevalonate. Reaction R02082. No gene is listed for this step.
(4) (R)-Mevalonate <=> (R)-5-Phosphomevalonate. ATP + (R)-Mevalonate <=> ADP + (R)-5-Phosphomevalonate (R02245, EC 2.7.1.36). Catalysed by mevalonate kinase: IB65_01440.
(5) (R)-5-Phosphomevalonate <=> (R)-5-Diphosphomevalonate. Reaction R03245. No gene is listed for this step.
(6) (R)-5-Diphosphomevalonate <=> Isopentenyl diphosphate. ATP + (R)-5-Diphosphomevalonate <=> ADP + Orthophosphate + Isopentenyl diphosphate + CO2 (R01121, EC 4.1.1.33). Catalysed by diphosphomevalonate decarboxylase: IB65_01425.
(7) Isopentenyl diphosphate <=> Dimethylallyl diphosphate (R01123, EC 5.3.3.2). Catalysed by isopentenyl-diphosphate Delta-isomerase: IB65_08920.

Reaction sequence 48 (genes listed for only part of it)
(1) D-Fructose 6-phosphate <=> D-Glucosamine 6-phosphate. L-Glutamine + D-Fructose 6-phosphate <=> L-Glutamate + D-Glucosamine 6-phosphate (R00768, EC 2.6.1.16). Catalysed by glutamine---fructose-6-phosphate transaminase (isomerizing): IB65_00495.
(2) D-Glucosamine 6-phosphate <=> alpha-D-Glucosamine 1-phosphate. Reaction R02060. No gene is listed for this step.
(3) alpha-D-Glucosamine 1-phosphate <=> N-Acetyl-alpha-D-glucosamine 1-phosphate. Reaction R05332. No gene is listed for this step.
(4) N-Acetyl-alpha-D-glucosamine 1-phosphate <=> UDP-N-acetyl-alpha-D-glucosamine. Reaction R00416. No gene is listed for this step.
(5) UDP-N-acetyl-alpha-D-glucosamine <=> UDP-N-acetyl-3-(1-carboxyvinyl)-D-glucosamine. Phosphoenolpyruvate + UDP-N-acetyl-alpha-D-glucosamine <=> UDP-N-acetyl-3-(1-carboxyvinyl)-D-glucosamine + Orthophosphate (R00660, EC 2.5.1.7). Catalysed by UDP-N-acetylglucosamine 1-carboxyvinyltransferase: IB65_10120.
(6) UDP-N-acetyl-3-(1-carboxyvinyl)-D-glucosamine <=> UDP-N-acetylmuramate. UDP-N-acetylmuramate + NAD+ <=> UDP-N-acetyl-3-(1-carboxyvinyl)-D-glucosamine + NADH + H+ (R03191, EC 1.3.1.98). Catalysed by UDP-N-acetylmuramate dehydrogenase: IB65_10030. Alternatively: UDP-N-acetylmuramate + NADP+ <=> UDP-N-acetyl-3-(1-carboxyvinyl)-D-glucosamine + NADPH + H+ (R03192, EC 1.3.1.98). Catalysed by UDP-N-acetylmuramate dehydrogenase: IB65_10030.

Reaction sequence 49
(1) Chorismate <=> Prephenate (R01715, EC 5.4.99.5). Catalysed by chorismate mutase: IB65_01150.
(2) Prephenate <=> Phenylpyruvate. Prephenate <=> Phenylpyruvate + H2O + CO2 (R01373, EC 4.2.1.51). Catalysed by prephenate dehydratase: IB65_01160.
(3) Phenylpyruvate <=> L-Phenylalanine. L-Phenylalanine + 2-Oxoglutarate <=> Phenylpyruvate + L-Glutamate (R00694, EC 2.6.1.1, 2.6.1.9). Catalysed by aspartate aminotransferase: IB65_01935, IB65_08430; histidinol-phosphate aminotransferase: IB65_04410.

Reaction sequence 50 (genes listed for only part of it)
(1) Tetrahydrofolate <=> 5,10-Methylenetetrahydrofolate. 5,10-Methylenetetrahydrofolate + Glycine + H2O <=> Tetrahydrofolate + L-Serine (R00945, EC 2.1.2.1). Catalysed by glycine hydroxymethyltransferase: glyA (IB65_03330).
(2) 5,10-Methylenetetrahydrofolate <=> 5,10-Methenyltetrahydrofolate. 5,10-Methylenetetrahydrofolate + NADP+ <=> 5,10-Methenyltetrahydrofolate + NADPH (R01220, EC 1.5.1.5). Catalysed by methylenetetrahydrofolate dehydrogenase (NADP+) / methenyltetrahydrofolate cyclohydrolase: IB65_06995.
(3) 5,10-Methenyltetrahydrofolate <=> 10-Formyltetrahydrofolate. 5,10-Methenyltetrahydrofolate + H2O <=> 10-Formyltetrahydrofolate + H+ (R01655, EC 3.5.4.9). Catalysed by methylenetetrahydrofolate dehydrogenase (NADP+) / methenyltetrahydrofolate cyclohydrolase: IB65_06995.
(4) 10-Formyltetrahydrofolate <=> Tetrahydrofolate. Reaction R00943. No gene is listed for this step.

Reaction sequence 51 (genes listed for only part of it)
(1) 5-(2-Hydroxyethyl)-4-methylthiazole <=> 4-Methyl-5-(2-phosphooxyethyl)thiazole. Reaction R04448. No gene is listed for this step.
(2) New starting compound: 4-Amino-5-hydroxymethyl-2-methylpyrimidine <=> 4-Amino-2-methyl-5-(phosphooxymethyl)pyrimidine. ATP + 4-Amino-5-hydroxymethyl-2-methylpyrimidine <=> ADP + 4-Amino-2-methyl-5-(phosphooxymethyl)pyrimidine (R03471, EC 2.7.1.49). Catalysed by hydroxymethylpyrimidine/phosphomethylpyrimidine kinase: IB65_02035.
(3) 4-Amino-2-methyl-5-(phosphooxymethyl)pyrimidine <=> 4-Amino-5-hydroxymethyl-2-methylpyrimidine diphosphate. Reaction R04509 (IB65_02035), as in step 7 of reaction sequence 40.
(4) 4-Amino-5-hydroxymethyl-2-methylpyrimidine diphosphate + 4-Methyl-5-(2-phosphooxyethyl)thiazole <=> Thiamin monophosphate. 4-Amino-5-hydroxymethyl-2-methylpyrimidine diphosphate + 4-Methyl-5-(2-phosphooxyethyl)thiazole <=> Diphosphate + Thiamin monophosphate (R03223, EC 2.5.1.3). Catalysed by thiamine-phosphate pyrophosphorylase: IB65_02030, IB65_02040.

Reaction sequence 52 (genes listed for only part of it)
(1) 3-Phospho-D-glycerate <=> 3-Phosphonooxypyruvate. 3-Phospho-D-glycerate + NAD+ <=> 3-Phosphonooxypyruvate + NADH + H+ (R01513, EC 1.1.1.95). Catalysed by D-3-phosphoglycerate dehydrogenase / 2-oxoglutarate reductase: IB65_00250, IB65_03110.
(2) 3-Phosphonooxypyruvate <=> O-Phospho-L-serine. O-Phospho-L-serine + 2-Oxoglutarate <=> 3-Phosphonooxypyruvate + L-Glutamate (R04173, EC 2.6.1.52). Catalysed by phosphoserine aminotransferase: IB65_03115.
(3) O-Phospho-L-serine <=> L-Serine. Reaction R00582. No gene is listed for this step.

Reaction sequence 53 (genes listed for only part of it)
(1) L-Arginine <=> Agmatine. L-Arginine <=> Agmatine + CO2 (R00566, EC 4.1.1.19). Catalysed by arginine decarboxylase: IB65_08500.
(2) Agmatine <=> Putrescine. Agmatine + H2O <=> Putrescine + Urea (R01157, EC 3.5.3.11). Catalysed by agmatinase: IB65_11155.
(3) New starting compound: S-Adenosyl-L-methionine <=> S-Adenosylmethioninamine. Reaction R00178. No gene is listed for this step.
(4) S-Adenosylmethioninamine + Putrescine <=> Spermidine. Reaction R01920. No gene is listed for this step.

Reaction sequence 54 (genes listed for only part of it)
(1) Propanoyl-CoA <=> (S)-Methylmalonyl-CoA. Reaction R01859. No gene is listed for this step.
(2) (S)-Methylmalonyl-CoA <=> (R)-Methylmalonyl-CoA. (R)-Methylmalonyl-CoA <=> (S)-Methylmalonyl-CoA (R02765, EC 5.1.99.1). Catalysed by methylmalonyl-CoA/ethylmalonyl-CoA epimerase: IB65_01085.
(3) (R)-Methylmalonyl-CoA <=> Succinyl-CoA (R00833, EC 5.4.99.2). Catalysed by methylmalonyl-CoA mutase: IB65_05215, IB65_05225.

Reaction sequence 55 (genes listed for only part of it)
(1) UDP-N-acetyl-alpha-D-glucosamine <=> N-Acetyl-D-mannosamine. UDP-N-acetyl-alpha-D-glucosamine + H2O <=> N-Acetyl-D-mannosamine + UDP (R00414, EC 3.2.1.183). Catalysed by UDP-N-acetylglucosamine 2-epimerase (hydrolysing): IB65_05910.
(2) N-Acetyl-D-mannosamine <=> N-Acetylneuraminate. N-Acetylneuraminate + Orthophosphate <=> N-Acetyl-D-mannosamine + Phosphoenolpyruvate + H2O (R01804, EC 2.5.1.56). Catalysed by N-acetylneuraminate synthase: IB65_05915.
(3) N-Acetylneuraminate <=> CMP-N-acetylneuraminate. Reaction R01117. No gene is listed for this step.

Reaction sequence 56 (genes listed for only part of it)
(1) GMP <=> Guanosine. GMP + H2O <=> Guanosine + Orthophosphate (R01227, EC 3.1.3.5). Catalysed by 5'-nucleotidase: IB65_09155; 5'/3'-nucleotidase: IB65_11780.
(2) Guanosine <=> Guanine. Guanosine + Orthophosphate <=> Guanine + alpha-D-Ribose 1-phosphate (R02147, EC 2.4.2.1). Catalysed by purine-nucleoside phosphorylase: IB65_06980.
(3) Guanine <=> Xanthine. Reaction R01676. No gene is listed for this step.
(4) Xanthine <=> Urate. Reaction R02103 or R02107. No gene is listed for this step.

Reaction sequence 57 (genes listed for only part of it)
(1) Lycopene <=> delta-Carotene. Reaction R06963. No gene is listed for this step.
(2) delta-Carotene <=> alpha-Carotene (R06962, EC 5.5.1.19). Catalysed by lycopene beta-cyclase: IB65_06855.
(3) alpha-Carotene <=> Zeinoxanthin. alpha-Carotene + 2 Reduced ferredoxin + H+ + Oxygen <=> Zeinoxanthin + 2 Oxidized ferredoxin + H2O (R07530, EC 1.14.15.24). Catalysed by beta-carotene 3-hydroxylase: IB65_06875.
(4) Zeinoxanthin <=> Lutein. Reaction R07531. No gene is listed for this step.

Further reactions
* (S)-3-Hydroxyhexadecanoyl-CoA <=> 3-Oxopalmitoyl-CoA. (S)-3-Hydroxyhexadecanoyl-CoA + NAD+ <=> 3-Oxopalmitoyl-CoA + NADH + H+ (R04737, EC 1.1.1.35). Catalysed by 3-hydroxyacyl-CoA dehydrogenase: IB65_08575.
* 3-Oxopalmitoyl-CoA <=> Tetradecanoyl-CoA + Acetyl-CoA. Tetradecanoyl-CoA + Acetyl-CoA <=> CoA + 3-Oxopalmitoyl-CoA (R03991, EC 2.3.1.16). Catalysed by acetyl-CoA acyltransferase: IB65_08585.
* (S)-3-Hydroxytetradecanoyl-CoA <=> 3-Oxotetradecanoyl-CoA. (S)-3-Hydroxytetradecanoyl-CoA + NAD+ <=> 3-Oxotetradecanoyl-CoA + NADH (R04739, EC 1.1.1.35). Catalysed by 3-hydroxyacyl-CoA dehydrogenase: IB65_08575.
* 3-Oxotetradecanoyl-CoA <=> Lauroyl-CoA + Acetyl-CoA. Lauroyl-CoA + Acetyl-CoA <=> CoA + 3-Oxotetradecanoyl-CoA (R03858, EC 2.3.1.16). Catalysed by acetyl-CoA acyltransferase: IB65_08585.
* (S)-3-Hydroxydodecanoyl-CoA <=> 3-Oxododecanoyl-CoA. (S)-3-Hydroxydodecanoyl-CoA + NAD+ <=> 3-Oxododecanoyl-CoA + NADH + H+ (R04741, EC 1.1.1.35). Catalysed by 3-hydroxyacyl-CoA dehydrogenase: IB65_08575.
* 3-Oxododecanoyl-CoA <=> Decanoyl-CoA + Acetyl-CoA. Decanoyl-CoA + Acetyl-CoA <=> CoA + 3-Oxododecanoyl-CoA (R04742, EC 2.3.1.16). Catalysed by acetyl-CoA acyltransferase: IB65_08585.
* (S)-Hydroxydecanoyl-CoA <=> 3-Oxodecanoyl-CoA. (S)-Hydroxydecanoyl-CoA + NAD+ <=> 3-Oxodecanoyl-CoA + NADH + H+ (R04743, EC 1.1.1.35). Catalysed by 3-hydroxyacyl-CoA dehydrogenase: IB65_08575.
* 3-Oxodecanoyl-CoA <=> Octanoyl-CoA + Acetyl-CoA. Octanoyl-CoA + Acetyl-CoA <=> CoA + 3-Oxodecanoyl-CoA (R03778, EC 2.3.1.16). Catalysed by acetyl-CoA acyltransferase: IB65_08585.
* (S)-3-Hydroxyoctanoyl-CoA <=> 3-Oxooctanoyl-CoA. (S)-3-Hydroxyoctanoyl-CoA + NAD+ <=> 3-Oxooctanoyl-CoA + NADH + H+ (R04745, EC 1.1.1.35). Catalysed by 3-hydroxyacyl-CoA dehydrogenase: IB65_08575.
* 3-Oxooctanoyl-CoA <=> Hexanoyl-CoA + Acetyl-CoA. Hexanoyl-CoA + Acetyl-CoA <=> CoA + 3-Oxooctanoyl-CoA (R04747, EC 2.3.1.16). Catalysed by acetyl-CoA acyltransferase: IB65_08585.
* (S)-Hydroxyhexanoyl-CoA <=> 3-Oxohexanoyl-CoA. (S)-Hydroxyhexanoyl-CoA + NAD+ <=> 3-Oxohexanoyl-CoA + NADH + H+ (R04748, EC 1.1.1.35). Catalysed by 3-hydroxyacyl-CoA dehydrogenase: IB65_08575.
* 3-Oxohexanoyl-CoA <=> Butanoyl-CoA + Acetyl-CoA. Acetyl-CoA + Butanoyl-CoA <=> CoA + 3-Oxohexanoyl-CoA (R01177, EC 2.3.1.16, 2.3.1.9). Catalysed by acetyl-CoA C-acetyltransferase: IB65_03785, IB65_07865; acetyl-CoA acyltransferase: IB65_08585.
* Crotonoyl-CoA <=> (S)-3-Hydroxybutanoyl-CoA. (S)-3-Hydroxybutanoyl-CoA <=> Crotonoyl-CoA + H2O (R03026, EC 4.2.1.150). Catalysed by short-chain-enoyl-CoA hydratase: IB65_00175.
* (S)-3-Hydroxybutanoyl-CoA <=> Acetoacetyl-CoA. (S)-3-Hydroxybutanoyl-CoA + NAD+ <=> Acetoacetyl-CoA + NADH + H+ (R01975, EC 1.1.1.35). Catalysed by 3-hydroxyacyl-CoA dehydrogenase: IB65_08575.
* 3-Oxo-OPC8-CoA <=> OPC6-CoA. OPC6-CoA + Acetyl-CoA <=> CoA + 3-Oxo-OPC8-CoA (R07891, EC 2.3.1.16). Catalysed by acetyl-CoA acyltransferase: IB65_08585.
* 3-Oxo-OPC6-CoA <=> OPC4-CoA. OPC4-CoA + Acetyl-CoA <=> CoA + 3-Oxo-OPC6-CoA (R07895, EC 2.3.1.16). Catalysed by acetyl-CoA acyltransferase: IB65_08585.
* 3-Oxo-OPC4-CoA <=> (+)-7-Isojasmonic acid CoA. (+)-7-Isojasmonic acid CoA + Acetyl-CoA <=> CoA + 3-Oxo-OPC4-CoA (R07899, EC 2.3.1.16). Catalysed by acetyl-CoA acyltransferase: IB65_08585.
* (2S)-Ethylmalonyl-CoA <=> (2R)-Ethylmalonyl-CoA (R09979, EC 5.1.99.1). Catalysed by methylmalonyl-CoA/ethylmalonyl-CoA epimerase: IB65_01085.
* 2-Oxoglutarate <=> L-Glutamate. L-Glutamate + NADP+ + H2O <=> 2-Oxoglutarate + Ammonia + NADPH + H+ (R00248, EC 1.4.1.4). Catalysed by glutamate dehydrogenase (NADP+): IB65_01210.
* D-Erythrose 4-phosphate + Glycerone phosphate <=> Sedoheptulose 1,7-bisphosphate. Sedoheptulose 1,7-bisphosphate <=> Glycerone phosphate + D-Erythrose 4-phosphate (R01829, EC 4.1.2.13). Catalysed by fructose-bisphosphate aldolase, class II: IB65_01485.
* 15-cis-Phytoene <=> all-trans-Phytofluene. 15-cis-Phytoene + Acceptor <=> all-trans-Phytofluene + Reduced acceptor (R09692, EC 1.3.99.28, 1.3.99.29, 1.3.99.31). Catalysed by phytoene desaturase: IB65_06865.
* all-trans-Phytofluene <=> all-trans-zeta-Carotene. all-trans-Phytofluene + Acceptor <=> all-trans-zeta-Carotene + Reduced acceptor (R04787, EC 1.3.99.28, 1.3.99.29, 1.3.99.31). Catalysed by phytoene desaturase: IB65_06865.
* all-trans-zeta-Carotene <=> all-trans-Neurosporene. all-trans-zeta-Carotene + Reduced acceptor + Oxygen <=> all-trans-Neurosporene + 2 H2O + Acceptor (R04798, EC 1.3.99.26, 1.3.99.28, 1.3.99.31). Catalysed by phytoene desaturase: IB65_06865.
* all-trans-Neurosporene <=> Lycopene. all-trans-Neurosporene + Reduced acceptor + Oxygen <=> Lycopene + Acceptor + 2 H2O (R04800, EC 1.3.99.26, 1.3.99.31). Catalysed by phytoene desaturase: IB65_06865.
* Glutaryl-CoA <=> Crotonoyl-CoA. Glutaryl-CoA + Electron-transferring flavoprotein <=> Crotonoyl-CoA + Reduced electron-transferring flavoprotein + CO2 (R02488, EC 1.3.8.6). Catalysed by glutaryl-CoA dehydrogenase: IB65_01605.
* L-2-Aminoadipate 6-semialdehyde <=> L-2-Aminoadipate (R13037). Catalysed by L-aminoadipate-semialdehyde dehydrogenase: IB65_11745.
* alpha-D-Glucose 6-phosphate <=> beta-D-Glucose 6-phosphate (R02739, EC 5.3.1.9). Catalysed by glucose-6-phosphate isomerase: pgi.
* Uridine <=> alpha-D-Ribose 1-phosphate. Uridine + Orthophosphate <=> Uracil + alpha-D-Ribose 1-phosphate (R01876, EC 2.4.2.3). Catalysed by uridine phosphorylase: IB65_04780.
* 2-Methoxy-6-all-trans-polyprenyl-1,4-benzoquinol <=> 5-Methoxy-2-methyl-3-(all-trans-polyprenyl)benzene-1,4-diol. S-Adenosyl-L-methionine + 2-Methoxy-6-all-trans-polyprenyl-1,4-benzoquinol <=> S-Adenosyl-L-homocysteine + 5-Methoxy-2-methyl-3-(all-trans-polyprenyl)benzene-1,4-diol (R09737, EC 2.1.1.201). Catalysed by demethylmenaquinone methyltransferase / 2-methoxy-6-polyprenyl-1,4-benzoquinol methylase: IB65_01505.
* UDP-glucose <=> UDP-glucuronate. UDP-glucose + H2O + 2 NAD+ <=> UDP-glucuronate + 2 NADH + 2 H+ (R00286, EC 1.1.1.22). Catalysed by UDPglucose 6-dehydrogenase: IB65_06110.
* Phenylacetic acid <=> Phenylacetyl-CoA. ATP + Phenylacetic acid + CoA <=> AMP + Diphosphate + Phenylacetyl-CoA (R02539, EC 6.2.1.30). Catalysed by phenylacetate-CoA ligase: IB65_11370.
* Phenylacetyl-CoA <=> 2-(1,2-Epoxy-1,2-dihydrophenyl)acetyl-CoA. Phenylacetyl-CoA + Oxygen + NADPH + H+ <=> 2-(1,2-Epoxy-1,2-dihydrophenyl)acetyl-CoA + H2O + NADP+ (R09838, EC 1.14.13.149). Catalysed by ring-1,2-phenylacetyl-CoA epoxidase subunit PaaE: IB65_12470.
* (3S)-3-Hydroxyadipyl-CoA <=> 3-Oxoadipyl-CoA. (3S)-3-Hydroxyadipyl-CoA + NAD+ <=> 3-Oxoadipyl-CoA + NADH + H+ (R06941, EC 1.1.1.157). Catalysed by 3-hydroxybutyryl-CoA dehydrogenase: IB65_04595, IB65_09560.

This pathway is Metabolic pathways - Flavobacterium psychrophilum 950106-1/1.
KEGG pathway fpq01100
